Transport in Streptococcus pyogenes Alab49
Subsystem of 487215.4 (emmamglass/Bacterial_Pathogens_GENRE_Database), a genome-scale metabolic model of Streptococcus pyogenes Alab49. It holds 39 reactions.
The model file names no subsystems; reactions are grouped by the subsystem or pathway that their identifiers have in BiGG, VMH, KEGG or MetaCyc, so a group may be only a fragment of its pathway.

reaction | equation | compartment | EC | gene rule | PMID
rxn13746_c: Sulfite Reductase (methylmenaquinone) | Sulfite [extracellular] + 3 methymenaquinol 7 [extracellular] <=> 3 methylmenaquinone 7 [cytosol] + 3 H2O [cytosol] + H2S [cytosol] | several | - | - | -
rxn13745_c: Sulfite Reductase (menaquinone) | H+ [extracellular] + Sulfite [extracellular] + 3 mql7 [extracellular] <=> 3 H2O [cytosol] + H+ [cytosol] + H2S [cytosol] + 3 Menaquinone 7 [cytosol] | several | - | - | -
rxn13751_c: Tetrathionate Reductase | 2 H+ [extracellular] + Tetrathionate [extracellular] + mql7 [extracellular] <=> Menaquinone 7 [cytosol] + 2 H+ [cytosol] + 2 H2S2O3 [cytosol] | several | - | - | -
rxn13752_c: Tetrathionate Reductase | Tetrathionate [extracellular] + methymenaquinol 7 [extracellular] <=> 2 H2S2O3 [cytosol] + methylmenaquinone 7 [cytosol] | several | - | - | -
rxn13724_c: Manganese oxide reductase | Manganese(IV) oxide [extracellular] + 2 H+ [extracellular] + methymenaquinol 7 [extracellular] <=> Mn2+ [cytosol] + 2 H2O [cytosol] + methylmenaquinone 7 [cytosol] | several | - | - | -
rxn08947_c: manganese transport in via permease (no H+) | Mn2+ [extracellular] <=> Mn2+ [cytosol] | several | - | - | -
rxn13678_c: Co(III) Reductase: S. oneidensis | 2 Co3+ [extracellular] + mql7 [extracellular] <=> 2 H+ [cytosol] + 2 Co2+ [cytosol] + Menaquinone 7 [cytosol] | several | - | - | -
rxn08241_c: cobalt (Co+2) transport via diffusion (extracellular to periplasm) | Co2+ [extracellular] <=> Co2+ [cytosol] | several | - | - | -
rxn11317_c: 3Mop Reversible Trasport | 3MOP [extracellular] <=> 3MOP [cytosol] | several | - | - | -
rxn31570_c: Intracellular_FADH2_transport | FADH2 [extracellular] <=> FADH2 [cytosol] | several | - | - | -
rxn31584_c: Light_rxn_1 | 2 NADPH [cytosol] + O2 [cytosol] + 14 H+ [cytosol] => 2 H2O [extracellular] + 2 NADP [cytosol] + 12 H+ [extracellular] | several | - | - | -
rxn09260_c: sulfite transport via diffusion (extracellular to periplasm) | Sulfite [extracellular] <=> Sulfite [cytosol] | several | - | - | -
rxn05514_c: calcium transport in/out via proton antiporter | Ca2+ [extracellular] + H+ [extracellular] <=> Ca2+ [cytosol] + H+ [cytosol] | several | 2.A.19.-.- | - | -
rxn08921_c: magnesium (Mg+2) transport in/out via proton antiport (periplasm) | 2 H+ [extracellular] + Mg [extracellular] <=> Mg [cytosol] + 2 H+ [cytosol] | several | - | - | -
rxn13439_c: carboxymycobactin-Fe3-loading | carboxymycobactin-T--R8-carbon--final-carbon-is-carboxyl-group [extracellular] + fe3 [extracellular] <=> iron-III--chelated-carboxymycobactin-T--R8-carbon--final-carbon-is-carboxyl-group [cytosol] | several | - | - | -
rxn13121_c: Transport of dethiobiotin, mitochondrial | Dethiobiotin [extracellular] <=> Dethiobiotin [cytosol] | several | - | - | -
rxn41398_c: electrogenic potassium:proton antiport | 2 H+ [extracellular] + K+ [extracellular] <=> K+ [cytosol] + 2 H+ [cytosol] | several | - | - | -
rxn13096_c: Mitochondrial thiamine pyrophosphate carrier 1 | TPP [extracellular] <=> TPP [cytosol] | several | - | - | -
rxn05292_c: Trans-Rxnbwi-115528.Ce | fe3 [extracellular] <=> fe3 [cytosol] | several | - | - | -
rxn46214_c: Cotransport of L-leucine and H+ | 2 H+ [extracellular] + 2 L-Leucine [extracellular] <=> 2 H+ [cytosol] + 2 L-Leucine [cytosol] | several | - | - | -
rxn42058_c: Cotransport of L-glycine and H+ | 2 Glycine [extracellular] + 2 H+ [extracellular] <=> 2 Glycine [cytosol] + 2 H+ [cytosol] | several | - | - | -
rxn32502_c: - | L-Glutamate [extracellular] + L-Proline [extracellular] <=> L-Glutamate [cytosol] + L-Proline [cytosol] | several | - | - | -
rxn05242_c: L-Valine Transport In Via Sodium Symport | L-Valine [extracellular] + Na+ [extracellular] <=> L-Valine [cytosol] + Na+ [cytosol] | several | - | - | -
rxn47074_c: Cotransport of L-cysteine and H+ | 2 H+ [extracellular] + 2 L-Cysteine [extracellular] <=> 2 H+ [cytosol] + 2 L-Cysteine [cytosol] | several | - | - | -
rxn44825_c: Cotransport of L-histidine and H+ | 2 H+ [extracellular] + 2 L-Histidine [extracellular] <=> 2 H+ [cytosol] + 2 L-Histidine [cytosol] | several | - | - | -
rxn08233_c: Chloride/Proton Antiport | 2 Cl- [extracellular] + H+ [extracellular] <=> H+ [cytosol] + 2 Cl- [cytosol] | several | - | - | -
rxn27379_c: sodium independent glutamine/arginine exchange | L-Arginine [extracellular] + L-Glutamine [extracellular] <=> L-Arginine [cytosol] + L-Glutamine [cytosol] | several | - | - | -
rxn34491_c: Asparagine/Na+ symporter | L-Asparagine [extracellular] + Na+ [extracellular] <=> L-Asparagine [cytosol] + Na+ [cytosol] | several | - | - | -
rxn05222_c: tryptophan uptake | L-Tryptophan [extracellular] <=> L-Tryptophan [cytosol] | several | - | - | -
rxn34357_c: Aspartate:Na+ symporter | L-Aspartate [extracellular] + Na+ [extracellular] <=> L-Aspartate [cytosol] + Na+ [cytosol] | several | - | - | -
rxn05226_c: D-Glucose Transport Via Pep:Pyr Pts | D-Glucose [extracellular] + Phosphoenolpyruvate [cytosol] => Pyruvate [cytosol] + D-glucose-6-phosphate [cytosol] | several | - | - | -
rxn05301_c: Trans-Rxnbwi-115637.Ce.Maizeexp.Tyr_Tyr | L-Tyrosine [extracellular] + H+ [extracellular] <=> H+ [cytosol] + L-Tyrosine [cytosol] | several | 2.A.3.1.- | - | -
rxn40745_c: Cotransport of L-phenylalanine and H+ | 2 L-Phenylalanine [extracellular] + 2 H+ [extracellular] <=> 2 L-Phenylalanine [cytosol] + 2 H+ [cytosol] | several | - | - | -
rxn42988_c: Cotransport of L-serine and H+ | 2 L-Serine [extracellular] + 2 H+ [extracellular] <=> 2 L-Serine [cytosol] + 2 H+ [cytosol] | several | - | - | -
rxn08856_c: L-lysine transport via diffusion (extracellular to periplasm) | L-Lysine [extracellular] <=> L-Lysine [cytosol] | several | - | - | -
rxn05241_c: L-Isoleucine Transport In Via Sodium Symport | L-Isoleucine [extracellular] + Na+ [extracellular] <=> L-Isoleucine [cytosol] + Na+ [cytosol] | several | - | - | -
rxn09306_c: L-threonine  via sodium symport (periplasm) | L-Threonine [extracellular] + Na+ [extracellular] <=> L-Threonine [cytosol] + Na+ [cytosol] | several | - | - | -
rxn47859_c: Cotransport of L-alanine and H+ | 2 L-Alanine [extracellular] + 2 H+ [extracellular] <=> 2 L-Alanine [cytosol] + 2 H+ [cytosol] | several | - | - | -
rxn47471_c: Cotransport of L-methionine and H+ | 2 L-Methionine [extracellular] + 2 H+ [extracellular] <=> 2 L-Methionine [cytosol] + 2 H+ [cytosol] | several | - | - | -